serotonin degradation in an organism or community that the file does not name
Subsystem of filtered-Reactions.tbl (DriesClose/Validation-PaRMMoSaHN), a genome-scale metabolic model of an organism or community that the file does not name. It holds 60 reactions and 8 genes.

1. 2,5-dioxopentanoate:NADP+ 5-oxidoreductase (rxn00196_c0), EC 1.2.1.3, 1.1.1.70
   H2O + NADP + 2,5-Dioxopentanoate <-> 2 H+ + 2-Oxoglutarate + NADPH  (cytosol)
   Genes: BCPNCO_19415

2. Ethanol:NAD+ oxidoreductase (rxn00543_c0), EC 1.1.1.1
   NAD + Ethanol <-> H+ + NADH + Acetaldehyde  (cytosol)
   Genes: BCPNCO_19285 or BCPNCO_19935

3. Acetaldehyde:NAD+ oxidoreductase (rxn00506_c0), EC 1.2.1.3, 1.1.1.70
   H2O + NAD + Acetaldehyde -> 2 H+ + NADH + Acetate  (cytosol)
   Genes: BCPNCO_19415

4. aldehyde dehydrogenase, putative / antiquitin, putative (rxn31363_c0), EC 1.2.1.3, 1.1.1.70
   H2O + NADP + Acetaldehyde -> 2 H+ + NADPH + Acetate  (cytosol)
   Genes: BCPNCO_19415

5. 3-aminopropanal:NAD+ oxidoreductase (rxn00653_c0), EC 1.2.1.3, 1.1.1.70
   2 H+ + NADH + beta-Alanine <-> H2O + NAD + 3-Aminopropanal  (cytosol)
   Genes: BCPNCO_19415

6. Glycerol:NAD+ oxidoreductase (rxn00763_c0), EC 1.1.1.1
   NAD + Glycerol <-> H+ + NADH + D-Glyceraldehyde  (cytosol)
   Genes: BCPNCO_16855 or BCPNCO_16860 or BCPNCO_17335 or BCPNCO_19285 or BCPNCO_19935

7. D-Glyceraldehyde:NAD+ oxidoreductase (rxn01286_c0), EC 1.2.1.3, 1.1.1.70
   H2O + NAD + D-Glyceraldehyde -> 2 H+ + NADH + Glycerate  (cytosol)
   Genes: BCPNCO_19415

8. 4-Aminobutyraldehyde:NAD+ oxidoreductase (rxn01459_c0), EC 1.2.1.3, 1.1.1.70
   H2O + NADP + 4-Aminobutanal -> 2 H+ + NADPH + GABA  (cytosol)
   Genes: BCPNCO_19415

9. Retinol:NAD+ oxidoreductase (rxn01530_c0), EC 1.1.1.1
   NAD + Retinol <-> H+ + NADH + Retinal  (cytosol)
   Genes: BCPNCO_19285 or BCPNCO_19935

10. Tryptamine:oxygen oxidoreductase(deaminating)(flavin-containing) (rxn01564_c0), EC 1.4.3.4, 1.4.3.9
   H2O + O2 + Tryptamine -> H2O2 + NH3 + Indoleacetaldehyde  (cytosol)
   Genes: BCPNCO_11130 or BCPNCO_11895

11. Indole-3-acetaldehyde:NAD+ oxidoreductase (rxn01937_c0), EC 1.2.1.3, 1.1.1.70
   H2O + NAD + Indoleacetaldehyde <-> 2 H+ + NADH + Indoleacetate  (cytosol)
   Genes: BCPNCO_19415

12. Propane-1,3-diol:NAD+ 1-oxidoreductase (rxn01710_c0), EC 1.1.1.1
   H+ + NADH + Propanal <-> NAD + Optal  (cytosol)
   Genes: BCPNCO_19285 or BCPNCO_19415 or BCPNCO_19935

13. Tyramine:oxygen oxidoreductase(deaminating)(flavin-containing) (rxn01715_c0), EC 1.4.3.4, 1.4.3.9
   H2O + O2 + Tyramine -> H2O2 + NH3 + 4-Hydroxyphenylacetaldehyde  (cytosol)
   Genes: BCPNCO_11130 or BCPNCO_11895

14. 4-Hydroxyphenylethanol:NAD+ oxidoreductase (rxn02996_c0), EC 1.1.1.1
   NAD + Tyrosol <-> H+ + NADH + 4-Hydroxyphenylacetaldehyde  (cytosol)
   Genes: BCPNCO_19285 or BCPNCO_19935

15. Aminoacetone:oxygen oxidoreductase(deaminating)(flavin-containing) (rxn01833_c0), EC 1.4.3.4, 1.4.3.9
   H2O + O2 + Aminoacetone -> H2O2 + NH3 + 2-Oxopropanal  (cytosol)
   Genes: BCPNCO_11130 or BCPNCO_11895

16. ALDEHYDE DEHYDROGENASE (rxn38862_c0), EC 1.2.1.3, 1.1.1.70
   H2O + NAD + 2-Oxopropanal -> 2 H+ + Pyruvate + NADH  (cytosol)
   Genes: BCPNCO_19415

17. 4-[(1R)-2-Amino-1-hydroxyethyl]-1,2-benzenediol:oxygen oxidoreductase(deaminating)(flavin-containing) (rxn01836_c0), EC 1.4.3.4, 1.4.3.9
   H2O + O2 + Arterenol -> H2O2 + NH3 + 3,4-Dihydroxymandelaldehyde  (cytosol)
   Genes: BCPNCO_11130 or BCPNCO_11895

18. 3,4-Dihydroxyphenylethyleneglycol:NAD+ oxidoreductase (rxn03333_c0), EC 1.1.1.1
   NAD + 3,4-Dihydroxyphenylethyleneglycol <-> H+ + NADH + 3,4-Dihydroxymandelaldehyde  (cytosol)
   Genes: BCPNCO_19285 or BCPNCO_19935

19. 3,4-Dihydroxymandelaldehyde:NAD+ oxidoreductase (rxn03335_c0), EC 1.2.1.3, 1.1.1.70
   H2O + NAD + 3,4-Dihydroxymandelaldehyde <-> 2 H+ + NADH + Dihydroxymandelic acid  (cytosol)
   Genes: BCPNCO_19415

20. 4-aminobutanal:NAD+ 1-oxidoreductase (rxn01851_c0), EC 1.2.1.3, 1.1.1.70
   H2O + NAD + 4-Aminobutanal -> 2 H+ + NADH + GABA  (cytosol)
   Genes: BCPNCO_19415

21. Phenylethylalcohol:NAD+ oxidoreductase (rxn01902_c0), EC 1.1.1.1
   NAD + 2-phenylethanol <-> H+ + NADH + alpha-Tolualdehyde  (cytosol)
   Genes: BCPNCO_19285 or BCPNCO_19935

22. Phenethylamine:oxygen oxidoreductase (deaminating) (rxn01903_c0), EC 1.4.3.4, 1.4.3.9
   H2O + O2 + Phenethylamine -> H2O2 + NH3 + alpha-Tolualdehyde  (cytosol)
   Genes: BCPNCO_11130 or BCPNCO_11895

23. 5-Hydroxytryptamine:oxygen oxidoreductase(deaminating)(flavin-containing) (rxn02081_c0), EC 1.4.3.4, 1.4.3.9
   H2O + O2 + Serotonin -> H2O2 + NH3 + 5-Hydroxyindoleacetaldehyde  (cytosol)
   Genes: BCPNCO_11130 or BCPNCO_11895

24. 5-Hydroxyindoleacetaldehyde:NAD+ oxidoreductase (rxn03354_c0), EC 1.2.1.3, 1.1.1.70
   H2O + NAD + 5-Hydroxyindoleacetaldehyde <-> 2 H+ + NADH + 5-Hydroxyindoleacetate  (cytosol)
   Genes: BCPNCO_19415

25. 4-[(1R)-1-Hydroxy-2-(methylamino)ethyl]-1,2-benzenediol:oxygen oxidoreductase(deaminating)(flavin-containing) (rxn02087_c0), EC 1.4.3.4, 1.4.3.9
   H2O + O2 + L-Adrenaline -> H2O2 + 3,4-Dihydroxymandelaldehyde + Methanamine  (cytosol)
   Genes: BCPNCO_11130 or BCPNCO_11895

26. 2-Propyn-1-al:NAD+ oxidoreductase (rxn02106_c0), EC 1.2.1.3, 1.1.1.70
   H2O + NAD + 2-Propyn-1-al <-> 2 H+ + NADH + Propynoate  (cytosol)
   Genes: BCPNCO_19415

27. D-Glucuronolactone:NAD+ oxidoreductase (rxn02122_c0), EC 1.2.1.3, 1.1.1.70
   2 H2O + NAD + Glucurone -> 3 H+ + NADH + D-Glucarate  (cytosol)
   Genes: BCPNCO_19415

28. 4-Trimethylammoniobutanal:NAD+ 1-oxidoreductase (rxn02350_c0), EC 1.2.1.3, 1.1.1.70
   H2O + NAD + 4-Trimethylammoniobutanal <-> 2 H+ + NADH + gamma-butyrobetaine  (cytosol)
   Genes: BCPNCO_19415

29. (S)-Methylmalonate semialdehyde:NAD+ oxidoreductase (rxn02729_c0), EC 1.2.1.3, 1.1.1.70
   H2O + NAD + 3-Oxo-2-methylpropanoate <-> 2 H+ + NADH + Methylmalonate  (cytosol)
   Genes: BCPNCO_19415

30. N-Acetylputrescine:oxygen oxidoreductase(deaminating)(flavin-containing) (rxn02826_c0), EC 1.4.3.4, 1.4.3.9
   H2O + O2 + N-Acetylputrescine -> H2O2 + NH3 + N4-Acetylaminobutanal  (cytosol)
   Genes: BCPNCO_11130 or BCPNCO_11895

31. N4-Acetylaminobutanal:NAD+ oxidoreductase (rxn03423_c0), EC 1.2.1.3, 1.1.1.70
   H2O + NAD + N4-Acetylaminobutanal <-> 2 H+ + NADH + 4-Acetamidobutanoate  (cytosol)
   Genes: BCPNCO_19415

32. Imidazole acetaldehyde:NAD+ oxidoreductase (rxn02853_c0), EC 1.2.1.3, 1.1.1.70
   H2O + NAD + Imidazole acetaldehyde <-> 2 H+ + NADH + 4-Imidazoleacetate  (cytosol)
   Genes: BCPNCO_19415

33. 4-(2-Aminoethyl)-1,2-benzenediol:oxygen oxidoreductase(deaminating)(flavin-containing) (rxn02993_c0), EC 1.4.3.4, 1.4.3.9
   H2O + O2 + Dopamine -> H2O2 + NH3 + Protocatechuatealdehyde  (cytosol)
   Genes: BCPNCO_11130 or BCPNCO_11895

34. 3,4-Dihydroxyphenylacetaldehyde:NAD+ oxidoreductase (rxn02364_c0), EC 1.2.1.3, 1.1.1.70
   H2O + NAD + Protocatechuatealdehyde <-> 2 H+ + NADH + Homoprotocatechuate  (cytosol)
   Genes: BCPNCO_19415

35. N-Methylhistamine:oxygen oxidoreductase (deaminating) (copper-containing) (rxn03195_c0), EC 1.4.3.4, 1.4.3.9
   H2O + O2 + 3-Methylhistamine -> H2O2 + NH3 + Methylimidazoleacetaldehyde  (cytosol)
   Genes: BCPNCO_11130 or BCPNCO_11895

36. rxn03282 (rxn03282_c0), EC 1.1.1.1
   NAD + 5beta-Cholestane-3alpha,7alpha,26-triol <-> H+ + NADH + 3alpha,7alpha-Dihydroxy-5beta-cholestan-26-al  (cytosol)
   Genes: BCPNCO_19285 or BCPNCO_19935

37. 3alpha,7alpha-Dihydroxy-5beta-cholestan-26-al:NAD+ oxidoreductase (rxn03106_c0), EC 1.2.1.3, 1.1.1.70
   H2O + NAD + 3alpha,7alpha-Dihydroxy-5beta-cholestan-26-al <-> 2 H+ + NADH + 3alpha,7alpha-Dihydroxy-5beta-cholestanate  (cytosol)
   Genes: BCPNCO_19415

38. 3-Methoxytyramine:oxygen oxidoreductase (deaminating) (copper-containing) (rxn03342_c0), EC 1.4.3.4, 1.4.3.9
   H2O + O2 + 3-Methoxytyramine -> H2O2 + NH3 + 3-Methoxy-4-hydroxyphenylacetaldehyde  (cytosol)
   Genes: BCPNCO_11130 or BCPNCO_11895

39. L-Normetanephrine:oxygen oxidoreductase (deaminating) (copper-containing) (rxn03345_c0), EC 1.4.3.4, 1.4.3.9
   H2O + O2 + L-Normetanephrine -> H2O2 + NH3 + 3-Methoxy-4-hydroxyphenylglycolaldehyde  (cytosol)
   Genes: BCPNCO_11130 or BCPNCO_11895

40. 3-Methoxy-4-hydroxyphenylglycolaldehyde:NAD+ oxidoreductase (rxn03343_c0), EC 1.2.1.3, 1.1.1.70
   H2O + NAD + 3-Methoxy-4-hydroxyphenylglycolaldehyde <-> 2 H+ + NADH + Vanillylmandelic acid  (cytosol)
   Genes: BCPNCO_19415

41. L-Metanephrine:oxygen oxidoreductase (deaminating) (flavin-containing) (rxn03346_c0), EC 1.4.3.4, 1.4.3.9
   H2O + O2 + L-Metanephrine -> H2O2 + Methanamine + 3-Methoxy-4-hydroxyphenylglycolaldehyde  (cytosol)
   Genes: BCPNCO_11130 or BCPNCO_11895

42. 3-Hydroxykynurenamine:oxygen oxidoreductase(deaminating)(flavin-containing) (rxn03358_c0), EC 1.4.3.4, 1.4.3.9
   O2 + 3-Hydroxykynurenamine -> H2O2 + NH3 + Quinoline-4,8-diol  (cytosol)
   Genes: BCPNCO_11130 or BCPNCO_11895

43. 5-Hydroxykynurenamine:oxygen oxidoreductase(deaminating)(flavin-containing) (rxn03359_c0), EC 1.4.3.4, 1.4.3.9
   O2 + 5-Hydroxykynurenamine -> H2O2 + NH3 + Quinoline-4,6-diol  (cytosol)
   Genes: BCPNCO_11130 or BCPNCO_11895

44. Chloroacetaldehyde:NAD+ oxidoreductase (rxn03598_c0), EC 1.2.1.3, 1.1.1.70
   H2O + NAD + 2-Chloroethanal <-> 2 H+ + NADH + Chloroacetic acid  (cytosol)
   Genes: BCPNCO_19415

45. 3-Methylbutanol:NAD(P) oxidoreductase (rxn03955_c0), EC 1.1.1.1
   NAD + Isoamyl alcohol <-> H+ + NADH + 3-Methylbutanal  (cytosol)
   Genes: BCPNCO_19285 or BCPNCO_19935

46. Aldehyde:NAD+ oxidoreductase (rxn04234_c0), EC 1.2.1.3, 1.1.1.70
   H2O + NAD + Perillaldehyde <-> 2 H+ + NADH + Perillic acid  (cytosol)
   Genes: BCPNCO_19415

47. 1-hydroxymethylnaphthalene:NAD+ oxidoreductase (rxn04726_c0), EC 1.1.1.1
   NAD + 1-Naphthalenemethanol <-> H+ + NADH + 1-Naphthaldehyde  (cytosol)
   Genes: BCPNCO_19285 or BCPNCO_19935

48. (2-naphthyl)methanol:NAD+ oxidoreductase (rxn04736_c0), EC 1.1.1.1
   NAD + (2-Naphthyl)methanol <-> H+ + NADH + 2-Naphthaldehyde  (cytosol)
   Genes: BCPNCO_19285 or BCPNCO_19935

49. Trichloroethanol:NAD+ oxidoreductase (rxn04908_c0), EC 1.1.1.1
   H+ + NADH + Chloral hydrate -> H2O + NAD + Trichloroethanol  (cytosol)
   Genes: BCPNCO_19285 or BCPNCO_19935

50. 1-octanal dehydrogenase (NAD+) (rxn09975_c0), EC 1.2.1.3, 1.1.1.70
   H2O + NAD + octanal <-> 2 H+ + NADH + octanoate  (cytosol)
   Genes: BCPNCO_19415

51. fatty aldehyde dehydrogenase (rxn19124_c0), EC 1.2.1.3, 1.1.1.70
   H2O + NAD + 1-Octanal <-> 2 H+ + NADH + octanoate  (cytosol)
   Genes: BCPNCO_19415

52. alcophosphamide:NAD+ oxidoreductase (rxn11809_c0), EC 1.1.1.1
   H+ + NADH + Aldophosphamide <-> NAD + Alcophosphamide  (cytosol)
   Genes: BCPNCO_19285 or BCPNCO_19935

53. 2-phenyl-1,3-propanediol monocarbamate:NAD+ oxidoreductase (rxn11834_c0), EC 1.1.1.1
   NAD + 2-Phenyl-1,3-propanediol monocarbamate <-> H+ + NADH + 3-Carbamoyl-2-phenylpropionaldehyde  (cytosol)
   Genes: BCPNCO_19285 or BCPNCO_19935

54. 4-hydroxy-5-phenyltetrahydro-1,3-oxazin-2-one:NAD+ oxidoreductase (rxn11838_c0), EC 1.1.1.1
   NAD + 4-Hydroxy-5-phenyltetrahydro-1,3-oxazin-2-one <-> H+ + NADH + 5-Phenyl-1,3-oxazinane-2,4-dione  (cytosol)
   Genes: BCPNCO_19285 or BCPNCO_19935

55. didemethylcitalopram:oxygen oxidoreductase(deaminating)(flavin-containing) (rxn11875_c0), EC 1.4.3.4, 1.4.3.9
   H2O + O2 + Didemethylcitalopram -> H2O2 + NH3 + Citalopram aldehyde  (cytosol)
   Genes: BCPNCO_11130 or BCPNCO_11895

56. Citalopram:oxygen oxidoreductase(deaminating)(flavin-containing) (rxn12038_c0), EC 1.4.3.4, 1.4.3.9
   H2O + O2 + Citalopram -> H2O2 + Citalopram aldehyde + (CH3)2NH  (cytosol)
   Genes: BCPNCO_11130 or BCPNCO_11895

57. Demethylcitalopram:oxygen oxidoreductase(deaminating)(flavin-containing) (rxn12039_c0), EC 1.4.3.4, 1.4.3.9
   H2O + O2 + Demethylcitalopram -> H2O2 + Methanamine + Citalopram aldehyde  (cytosol)
   Genes: BCPNCO_11130 or BCPNCO_11895

58. trans-3-Chloro-2-propene-1-ol:NAD+ oxidoreductase (rxn14054_c0), EC 1.1.1.1
   NAD + trans-3-Chloro-2-propene-1-ol <-> H+ + NADH + 3-Chloroallyl aldehyde  (cytosol)
   Genes: BCPNCO_19285 or BCPNCO_19935

59. cis-3-Chloro-2-propene-1-ol:NAD+ oxidoreductase (rxn14089_c0), EC 1.1.1.1
   NAD + cis-3-Chloro-2-propene-1-ol <-> H+ + NADH + cis-3-Chloroallyl aldehyde  (cytosol)
   Genes: BCPNCO_19285 or BCPNCO_19935

60. 3-Butyn-1-al:NAD+ oxidoreductase (rxn33160_c0), EC 1.2.1.3, 1.1.1.70
   H2O + NAD + 3-Butyn-1-al <-> 2 H+ + NADH + 3-Butynoate  (cytosol)
   Genes: BCPNCO_19415